AGORA2 Actinobacillus pleuropneumoniae serovar 6 str Femo: Folate metabolism
Organism: Actinobacillus pleuropneumoniae serovar 6 str Femo
29 reactions and 28 genes.

reaction | equation | compartment | EC | gene rule | PMID
4-amino-4-deoxychorismate synthase | chorismate + L-glutamine -> 4-amino-4-deoxychorismate + L-glutamate | cytosol | 2.6.1.85 | 754256.7.1297_22.peg or 754256.7.1299_21.peg | -
4-aminobenzoate synthase | 4-amino-4-deoxychorismate -> 4-Aminobenzoate + H+ + Pyruvate | cytosol | 4.1.3.38 | 754256.7.1296.peg | -
dihydropteroate synthase | 2-Amino-4-hydroxy-6-hydroxymethyl-7,8-dihydropteridine + 4-Aminobenzoate -> Dihydropteroate + H2O | cytosol | 2.5.1.15 | (APP6_RS01155 or WP_005609343.1) or WP_005600893.1 | -
dihydrofolate synthase | ATP + Dihydropteroate + L-glutamate -> ADP + 7,8-Dihydrofolate + H+ + phosphate | cytosol | 6.3.2.12 | 754256.7.708_11_19.peg | -
dihydrofolate reductase | 7,8-Dihydrofolate + NADP+ <-> Folate + NADPH | cytosol | 1.5.1.3 | APP6_RS09330 | -
Dihydrofolate Reductase | 7,8-Dihydrofolate + H+ + NADPH <-> NADP+ + 5,6,7,8-Tetrahydrofolate | cytosol | 1.5.1.3 | 754256.7.1027_12.peg | -
5-Formyltetrahydrofolate:L-glutamate N-formiminotransferase | 5-formyltetrahydrofolate(2-) + L-glutamate <-> H+ + N-Formyl-L-glutamate + 5,6,7,8-Tetrahydrofolate | cytosol | - | APP6_RS02090 or fmt [WP_005598937.1] | -
TetrahydrofolateL-glutamate gamma-ligase (ADP-forming) | ATP + L-glutamate + 5,6,7,8-Tetrahydrofolate -> ADP + H+ + phosphate + Tetrahydrofolyl-[Glu](2) | cytosol | 6.3.2.17 | 754256.7.708_11_19.peg | -
Formate-Tetrahydrofolate Ligase | ATP + Formate + 5,6,7,8-Tetrahydrofolate -> 10-Formyltetrahydrofolate + ADP + phosphate | cytosol | 6.3.2.17 | APP6_RS04070 or WP_005607230.1 | -
Folylpolyglutamate Synthetase (10Fthf) | 10-Formyltetrahydrofolate + ATP + 4 L-glutamate -> 10-formyltetrahydrofolate-[Glu](5) + ADP + 3 H2O + H+ + phosphate | cytosol | 6.3.2.17 | APP6_RS00920 and APP6_RS00920 | -
Methenyltetrahydrofolate Cyclohydrolase | H2O + 5,10-Methenyltetrahydrofolate <-> 10-Formyltetrahydrofolate + H+ | cytosol | 3.5.4.9 | (WP_005607230.1 or APP6_RS04070) or (APP6_RS09250 and APP6_RS09250) | -
Glutamate formiminotransferase (EC 2.1.2.5) @ Glutamate formyltransferase | 5-Formiminotetrahydrofolate + L-glutamate <-> N-Formimidoyl-L-glutamate + H+ + 5,6,7,8-Tetrahydrofolate | cytosol | 2.1.2.5 | APP6_RS02090 or fmt [WP_005598937.1] | -
Glycine Cleavage System | Glycine + NAD+ + 5,6,7,8-Tetrahydrofolate -> CO2 + 5,10-Methylenetetrahydrofolate + NADH + Ammonium | cytosol | 2.1.2.10 | WP_005608317.1 | -
methylenetetrahydrofolate reductase NADPH2 | 5-Methyltetrahydrofolate + NADP+ <-> 2 H+ + 5,10-Methylenetetrahydrofolate + NADPH | cytosol | 1.5.1.20 | APP6_RS09470 or WP_005607973.1 | -
Methylenetetrahydrofolate Dehydrogenase (NADP) | 5,10-Methylenetetrahydrofolate + NADP+ <-> 5,10-Methenyltetrahydrofolate + NADPH | cytosol | 1.5.1.5 | APP6_RS09250 and APP6_RS09250 | -
aminomethyltransferase | 5-formyltetrahydrofolate(2-) + H+ <-> H2O + 5,10-Methenyltetrahydrofolate | cytosol | - | WP_005608317.1 | -
rxn03005 | N2-Formyl-N1-(5-phospho-D-ribosyl)glycinamide + 2 H+ + 5,6,7,8-Tetrahydrofolate <-> N1-(5-Phospho-D-ribosyl)glycinamide + H2O + 5,10-Methenyltetrahydrofolate | cytosol | - | WP_005608317.1 | -
dihydropteroate synthase | 2-Amino-4-hydroxy-6-hydroxymethyl-7,8-dihydropteridine diphosphate + 4-Aminobenzoate -> Dihydropteroate + Diphosphate | cytosol | 2.5.1.15 | 754256.7.2057.peg | -
alkaline phosphatase (Dihydroneopterin) | 7,8-dihydroneopterin 3-triphosphate(4-) + 3 H2O -> Dihydroneopterin + 2 H+ + 3 phosphate | cytosol | 3.1.3.1 | APP6_RS10400 or WP_005607636.1 | -
dihydroneopterin aldolase | Dihydroneopterin -> 2-Amino-4-hydroxy-6-hydroxymethyl-7,8-dihydropteridine + glycolaldehyde | cytosol | 4.1.2.25 | 754256.7.1493_7.peg | -
2-amino-4-hydroxy-6-hydroxymethyldihydropteridine diphosphokinase | 2-Amino-4-hydroxy-6-hydroxymethyl-7,8-dihydropteridine + ATP -> 2-Amino-4-hydroxy-6-hydroxymethyl-7,8-dihydropteridine diphosphate + AMP + H+ | cytosol | 2.7.6.3 | 754256.7.231.peg | -
Meso-diaminopimelate D-dehydrogenase | meso-2,6-Diaminoheptanedioate + H2O + NADP+ <-> H+ + L-2-Amino-6-oxopimelate + NADPH + Ammonium | cytosol | 1.4.1.16 | 754256.7.1676.peg or 754256.7.1677.peg | -
Dihydroneopterin triphosphate pyrophosphatase | 7,8-dihydroneopterin 3-triphosphate(4-) + H2O -> Dihydroneopterin monophosphate + H+ + Diphosphate | cytosol | 3.6.1.- | - | -
Dihydroneopterin monophosphate dephosphorylase | Dihydroneopterin monophosphate + H2O -> Dihydroneopterin + phosphate | cytosol | 3.6.1.- | - | -
5-Formethyltetrahydrofolate Cyclo-Ligase | 5-formyltetrahydrofolate(2-) + ATP -> ADP + 5,10-Methenyltetrahydrofolate + phosphate | cytosol | 6.3.3.2 | WP_005606822.1 or APP6_RS01745 | -
GTP 7, 8-8, 9-Dihydrolase | GTP + H2O -> Formamidopyrimidine nucleoside triphosphate | cytosol | 3.5.4.16 | APP6_RS09220 | -
Formamidopyrimidine Nucleoside Triphosphate 7, 8-8, 9-Dihydrolase | Formamidopyrimidine nucleoside triphosphate + H2O -> 2,5-Diaminopyrimidine nucleoside triphosphate + Formate + H+ | cytosol | 3.5.4.16 | APP6_RS09220 | -
GTP 7, 8-8, 9-Dihydrolase | 2,5-Diaminopyrimidine nucleoside triphosphate -> 2,5-Diamino-6-(5-triphosphoryl-3,4-trihydroxy-2-oxopentyl)- amino-4-oxopyrimidine | cytosol | 3.5.4.16 | APP6_RS09220 | -
2-Amino-4-Hydroxy-6- (Erythro-1, 2, 3-Trihydroxypropyl) Dihydropteridine Triphosphate 7, 8-8, 9-Dihydrolase | 7,8-dihydroneopterin 3-triphosphate(4-) + H2O -> 2,5-Diamino-6-(5-triphosphoryl-3,4-trihydroxy-2-oxopentyl)- amino-4-oxopyrimidine | cytosol | 3.5.4.16 | APP6_RS09220 | -

Genes: APP6_RS02090, fmt, 754256.7.1296.peg, 754256.7.1297_22.peg, 754256.7.1299_21.peg, APP6_RS10400, WP_005607636.1, 754256.7.1676.peg, 754256.7.1677.peg, APP6_RS09330, 754256.7.1027_12.peg, 754256.7.708_11_19.peg, 754256.7.1493_7.peg, APP6_RS01155, WP_005609343.1, WP_005600893.1, 754256.7.2057.peg, WP_005608317.1, APP6_RS00920, WP_005606822.1, APP6_RS01745, APP6_RS04070, WP_005607230.1, 754256.7.231.peg, APP6_RS09470, WP_005607973.1, APP6_RS09250, APP6_RS09220